Cardiolipin Biosynthesis CL(18:1(9Z)/20:2(11Z,14Z)/16:0/16:0) (SMP0292597)

Organism: Mus musculus
Category: Metabolite Pathway / Metabolic

Summary:
Cardiolipin (CL) is an important component of the inner mitochondrial membrane where it constitutes about 20% of the total lipid composition. It is essential for the optimal function of numerous enzymes that are involved in mitochondrial energy metabolism (Wikipedia). Cardiolipin biosynthesis occurs mainly in the mitochondria, but there also exists an alternative synthesis route for CDP-diacylglycerol that takes place in the endoplasmic reticulum. This second route may supplement this pathway. All membrane-localized enzymes are coloured dark green in the image. First, dihydroxyacetone phosphate (or glycerone phosphate) from glycolysis is used by the cytosolic enzyme glycerol-3-phosphate dehydrogenase [NAD(+)] to synthesize sn-glycerol 3-phosphate. Second, the mitochondrial outer membrane enzyme glycerol-3-phosphate acyltransferase esterifies an acyl-group to the sn-1 position of sn-glycerol 3-phosphate to form 1-acyl-sn-glycerol 3-phosphate (lysophosphatidic acid or LPA). Third, the enzyme 1-acyl-sn-glycerol-3-phosphate acyltransferase converts LPA into phosphatidic acid (PA or 1,2-diacyl-sn-glycerol 3-phosphate) by esterifying an acyl-group to the sn-2 position of the glycerol backbone. PA is then transferred to the inner mitochondrial membrane to continue cardiolipin synthesis. Fourth, magnesium-dependent phosphatidate cytidylyltransferase catalyzes the conversion of PA into CDP-diacylglycerol. Fifth, CDP-diacylglycerol--glycerol-3-phosphate 3-phosphatidyltransferase synthesizes phosphatidylglycerophosphate (PGP). Sixth, phosphatidylglycerophosphatase and protein-tyrosine phosphatase dephosphorylates PGP to form phosphatidylglycerol (PG). Last, cardiolipin synthase catalyzes the synthesis of cardiolipin by transferring a phosphatidyl group from a second CDP-diacylglycerol to PG. It requires a divalent metal cation cofactor.

Proteins:
Glycerol-3-phosphate dehydrogenase [NAD(+)], cytoplasmic (Gpd1, P13707); Glycerol-3-phosphate dehydrogenase [NAD(+)], cytoplasmic (Gpd1, Q5DTS5); 1-Acyl-sn-glycerol-3-phosphate acyltransferase epsilon (Agpat5, Q9D1E8); 1-acyl-sn-glycerol-3-phosphate acyltransferase epsilon (Agpat5, Q8CGN6); Phosphatidate cytidylyltransferase 2 (Cds2, Q99L43); Phosphatidate cytidylyltransferase 2 (Cds2, Q6NSU1); CDP-diacylglycerol--glycerol-3-phosphate 3-phosphatidyltransferase, mitochondrial (Pgs1, Q8BHF7); CDP-diacylglycerol--glycerol-3-phosphate 3-phosphatidyltransferase, mitochondrial (Pgs1, Q8R4R7); Phosphatidylglycerophosphatase and protein-tyrosine phosphatase 1 (Ptpmt1, Q66GT5); Phosphatidylglycerophosphatase and protein-tyrosine phosphatase 1 (Ptpmt1, Q9D622); Glycerol-3-phosphate acyltransferase; Cardiolipin synthase

Genes in the diagram:
Gpam, Crls1

Metabolites:
CDP-DG(16:0/16:0); Coenzyme A; Cytidine monophosphate; Cytidine triphosphate; Dihydroxyacetone phosphate; Eicosadienoyl-CoA; Glycerol 3-phosphate; Hydrogen Ion; LysoPA(18:1(9Z)/0:0); NAD; NADH; Oleoyl-CoA; PA(18:1(9Z)/20:2(11Z,14Z)); PG(16:0/16:0); Phosphate; Pyrophosphate; Water

Reactions among these elements:
1. Dihydroxyacetone phosphate + NADH => Glycerol 3-phosphate + NAD; enzyme: Glycerol-3-phosphate dehydrogenase [NAD(+)], cytoplasmic (Gpd1)
2. Oleoyl-CoA + Glycerol 3-phosphate => Coenzyme A + LysoPA(18:1(9Z)/0:0); enzyme: Glycerol-3-phosphate acyltransferase (Gpam), glycerol-3-phosphate acyltransferase
3. LysoPA(18:1(9Z)/0:0) + Eicosadienoyl-CoA => Coenzyme A + PA(18:1(9Z)/20:2(11Z,14Z)); enzyme: 1-Acyl-sn-glycerol-3-phosphate acyltransferase epsilon

References:
PMID 3027100, PMID 3755721, PMID 3015943, PMID 1721057, PMID 16682971, PMID 16141072